One subsystem of Gut microbiome atlas model msp_0184, a genome-scale metabolic model of Culturomica massiliensis (metagenomic species pangenome msp_0184): 16 reactions.
The model file names no subsystems; reactions are grouped by the subsystem or pathway that their identifiers have in BiGG, VMH, KEGG or MetaCyc, so a group may be only a fragment of its pathway.

- 2 NAD + CoA + Mevalonic acid <=> 2 NADH + 2 H+ + HMG-CoA in the cytosol. (R)-Mevalonate:NAD+ oxidoreductase (CoA-acetylating) (EC 1.1.1.88), no gene assigned.
- ATP + 5-phosphomevalonate <=> ADP + 5-diphosphomevalonate in the cytosol. ATP:(R)-5-phosphomevalonate phosphotransferase (EC 2.7.4.2), no gene assigned.
- ATP + 5-diphosphomevalonate => ADP + Phosphate + CO2 + Isopentenyldiphosphate in the cytosol. ATP:(R)-5-diphosphomevalonate carboxy-lyase (dehydrating) (EC 4.1.1.33), no gene assigned.
- Isopentenyldiphosphate <=> DMAPP in the cytosol. Isopentenyl-diphosphate delta3-delta2-isomerase (EC 5.3.3.2), no gene assigned.
- Isopentenyldiphosphate + DMAPP => PPi + Geranyldiphosphate in the cytosol. Dimethylallyl-diphosphate:isopentenyl-diphosphate (EC 2.5.1.1, 2.5.1.10, 2.5.1.29), no gene assigned.
- Isopentenyldiphosphate + Geranyldiphosphate => PPi + Farnesyldiphosphate in the cytosol. Geranyl-diphosphate:isopentenyl-diphosphate geranyltrans-transferase (EC 2.5.1.1, 2.5.1.10, 2.5.1.29), no gene assigned.
- Isopentenyldiphosphate + Farnesyldiphosphate => PPi + Geranylgeranyl diphosphate in the cytosol. trans,trans-Farnesyl-diphosphate:isopentenyl-diphosphate (EC 2.5.1.29), no gene assigned.
- 7 Isopentenyldiphosphate + Farnesyldiphosphate => 7 PPi + all trans Decaprenyl diphosphate in the cytosol. decaprenyl synthase (EC 2.5.1.91), no gene assigned.
- 7 Isopentenyldiphosphate + trans,trans,cis-Geranylgeranyl diphosphate => 7 PPi + Bactoprenyl diphosphate in the cytosol. di-trans,poly-cis-Decaprenyl-diphosphate:isopentenyl-diphosphate (EC 2.5.1.31), no gene assigned.
- CTP + 2-C-methyl-D-erythritol4-phosphate <=> PPi + 4--cytidine5-diphospho-2-C-methyl-D-erythritol in the cytosol. CTP: 2-C-Methyl-D-erythritol 4-phosphate cytidylyltransferase (EC 2.7.7.60), no gene assigned.
- ATP + 4--cytidine5-diphospho-2-C-methyl-D-erythritol <=> ADP + 2-phospho-4--cytidine5-diphospho-2-C-methyl-D-erythritol in the cytosol. ATP: 4-(Cytidine 5'-diphospho)-2-C-methyl-D-erythritol (EC 2.7.1.148), no gene assigned.
- CMP + 2-C-methyl-D-erythritol2-4-cyclodiphosphate => 2-phospho-4--cytidine5-diphospho-2-C-methyl-D-erythritol in the cytosol. 2-Phospho-4-(cytidine 5'-diphospho)-2-C-methyl-D-erythritol (EC 4.6.1.12), no gene assigned.
- NADP + 2-C-methyl-D-erythritol4-phosphate <=> NADPH + H+ + 1-deoxy-D-xylulose5-phosphate in the cytosol. 1-Deoxy-D-xylulose-5-phosphate isomeroreductase (EC 1.1.1.267), no gene assigned.
- 2-C-methyl-D-erythritol2-4-cyclodiphosphate + 2 Reducedferredoxin <=> H2O + 1-Hydroxy-2-methyl-2-butenyl 4-diphosphate + 2 Oxidizedferredoxin in the cytosol. (E)-4-hydroxy-3-methylbut-2-en-1-yl-diphosphate:oxidized ferredoxinoxidoreductase (hydrating) (EC 1.17.7.1), no gene assigned.
- NADPH + H+ + 1-Hydroxy-2-methyl-2-butenyl 4-diphosphate => H2O + NADP + Isopentenyldiphosphate in the cytosol. isopentenyl-diphosphate:NAD(P)+ oxidoreductase (EC 1.17.1.2), no gene assigned.
- NADH + H+ + 1-Hydroxy-2-methyl-2-butenyl 4-diphosphate => H2O + NAD + DMAPP in the cytosol. 1-hydroxy-2-methyl-2-(E)-butenyl 4-diphosphate reductase (dmpp) (EC 1.17.1.2), no gene assigned.

Subsystem: Terpenoid backbone biosynthesis